Path2Models BMID000000141125: Amino sugar and nucleotide sugar metabolism
Organism: Haliscomenobacter hydrossis (strain ATCC 27775 / DSM 1100 / LMG 10767 / O)
47 reactions and 71 genes.
The model assigns no subsystems; reactions are grouped by the KEGG pathway of their KEGG reaction, so a group may be only a fragment of its pathway. Arrows are two-way because the pipeline did not curate directions.

1. GDP-L-fucose:NADP+ 4-oxidoreductase (3,5-epimerizing) (MNXR2597_i), EC 1.1.1.271
   H(+) + GDP-4-dehydro-6-deoxy-alpha-D-mannose(2-) + NADPH ⇌ GDP-beta-L-fucose(2-) + NADP(+)  (intracellular)
   Genes: Halhy_2900 or Halhy_5457 or MetaCyc_GI21_2924_MONOMER or MetaCyc_GI21_5506_MONOMER

2. UDP-N-acetylmuramate:NADP+ oxidoreductase (MNXR55988_i), EC 1.1.1.158
   H(+) + UDP-N-acetyl-3-O-(1-carboxylatovinyl)-alpha-D-glucosamine + NADPH ⇌ NADP(+) + UDP-N-acetyl-alpha-D-muramate  (intracellular)
   Genes: Halhy_5127 or MetaCyc_GI21_5176_MONOMER

3. UDP-N-acetylmuramate:NADP+ oxidoreductase (MNXR56251_i), EC 1.1.1.158
   H(+) + NADH(2-) + UDP-N-acetyl-3-O-(1-carboxylatovinyl)-alpha-D-glucosamine ⇌ UDP-N-acetyl-alpha-D-muramate + NAD(+)  (intracellular)
   Genes: Halhy_5127

4. UDP-glucose:NAD+ 6-oxidoreductase (MNXR24865_i), EC 1.1.1.22
   H2O + UDP-D-glucose(2-) + 2 NAD(+) ⇌ 3 H(+) + 2 NADH(2-) + UDP-alpha-D-glucuronate(3-)  (intracellular)
   Genes: Halhy_3371 or MetaCyc_GI21_3402_MONOMER

5. R06894 (MNXR60312_i), EC 1.1.1.-
   H2O + 2 NAD(+) + UDP-N-acetyl-alpha-D-galactosamine ⇌ 2 H(+) + H(+) + 2 NADH(2-) + UDP-N-2-acetamido-2-deoxy-alpha-D-glucuronate  (intracellular)
   Genes: Halhy_5450

6. UDP-N-acetyl-2-amino-2-deoxy-alpha-D-glucuronate:NAD+ 3-oxidoreductase (MNXR61390_i), EC 1.1.1.-, 1.1.1.335
   H(+) + NADH(2-) + UDP-2-acetamido-2-deoxy-alpha-D-ribo-hex-3-uluronate ⇌ UDP-N-2-acetamido-2-deoxy-alpha-D-glucuronate + NAD(+)  (intracellular)
   Genes: Halhy_2761

7. UDP-glucuronate 4-epimerase (MNXR5459_i), EC 5.1.3.6
   UDP-alpha-D-galacturonate ⇌ UDP-alpha-D-glucuronate(3-)  (intracellular)
   Genes: Halhy_3407 or MetaCyc_GI21_3438_MONOMER

8. UDP-D-glucuronate carboxy-lyase (UDP-D-xylose-forming) (MNXR5232_i), EC 4.1.1.35
   H(+) + UDP-alpha-D-glucuronate(3-) ⇌ CO(2) + UDP-alpha-D-xylose  (intracellular)
   Genes: MetaCyc_GI21_6343_MONOMER

9. GDP-mannose 4,6-hydro-lyase (GDP-4-dehydro-6-deoxy-D-mannose-forming) (MNXR2783_i), EC 4.2.1.47
   H2O + GDP-4-dehydro-6-deoxy-alpha-D-mannose(2-) ⇌ GDP-alpha-D-mannose  (intracellular)
   Genes: Halhy_2899 or Halhy_5456 or MetaCyc_GI21_2923_MONOMER or MetaCyc_GI21_5505_MONOMER

10. GTP:alpha-D-mannose-1-phosphate guanylyltransferase (MNXR3412_i), EC 2.7.7.13
   H(+) + GTP + alpha-D-mannose 1-phosphate(2-) ⇌ diphosphate(3-) + GDP-alpha-D-mannose  (intracellular)
   Genes: Halhy_3694 or MetaCyc_GI21_3726_MONOMER

11. GDP:D-mannose-1-phosphate guanylyltransferase (MNXR55693_i), EC 2.7.7.22
   H(+) + GDP-alpha-D-mannose + phosphate ⇌ H(+) + GDP(2-) + alpha-D-mannose 1-phosphate(2-)  (intracellular)
   Genes: Halhy_3694

12. D-mannose 6-phosphate 1,6-phosphomutase (MNXR4351_i), EC 5.4.2.8
   alpha-D-mannose 1-phosphate(2-) ⇌ D-mannopyranose 6-phosphate(2-)  (intracellular)
   Genes: Halhy_1254 or Halhy_5806 or MetaCyc_GI21_5855_MONOMER

13. D-mannose-6-phosphate aldose-ketose-isomerase (MNXR35641_i), EC 5.3.1.8
   beta-D-fructofuranose 6-phosphate(2-) ⇌ D-mannopyranose 6-phosphate(2-)  (intracellular)
   Genes: Halhy_4837 or MetaCyc_GI21_4883_MONOMER

14. CTP:alpha-D-glucose-1-phosphate cytidylyltransferase (MNXR33817_i), EC 2.7.7.33
   H(+) + diphosphate(3-) + CDP-D-glucose(2-) ⇌ H(+) + CTP(3-) + alpha-D-glucose 1-phosphate(2-)  (intracellular)
   Genes: Halhy_5449 or MetaCyc_GI21_5498_MONOMER

15. UDP-glucose:alpha-D-galactose-1-phosphate uridylyltransferase (MNXR56013_i), EC 2.7.7.12
   alpha-D-galactose 1-phosphate(2-) + UDP-D-glucose(2-) ⇌ alpha-D-glucose 1-phosphate(2-) + UDP-alpha-D-galactose  (intracellular)
   Genes: Halhy_5538 or MetaCyc_GI21_5587_MONOMER

16. ATP:alpha-D-glucose-1-phosphate adenylyltransferase (MNXR33815_i), EC 2.7.7.27
   H(+) + ATP + alpha-D-glucose 1-phosphate(2-) ⇌ diphosphate(3-) + ADP-D-glucose  (intracellular)
   Genes: Halhy_4131 or MetaCyc_GI21_4168_MONOMER

17. UTP:alpha-D-galactose-1-phosphate uridylyltransferase (MNXR55540_i), EC 2.7.7.10
   H(+) + diphosphate(3-) + UDP-alpha-D-galactose ⇌ H(+) + UTP (3-) + alpha-D-galactose 1-phosphate(2-)  (intracellular)
   Genes: Halhy_5538

18. ATP:D-galactose 1-phosphotransferase (MNXR32659_i), EC 2.7.1.6
   H(+) + alpha-D-galactose 1-phosphate(2-) + ADP ⇌ ATP + D-galactopyranose  (intracellular)
   Genes: Halhy_6500

19. UTP:beta-L-arabinose-1-phosphate uridylyltransferase (MNXR15229_i), EC 2.7.7.37, 2.7.7.64
   H(+) + diphosphate(3-) + UDP-L-arabinose(2-) ⇌ H(+) + UTP (3-) + beta-L-arabinose 1-phosphate(2-)  (intracellular)
   Genes: MetaCyc_GI21_2438_MONOMER

20. UTP:alpha-D-glucose-1-phosphate uridylyltransferase (MNXR37123_i), EC 2.7.7.9
   H(+) + diphosphate(3-) + UDP-D-glucose(2-) ⇌ H(+) + UTP (3-) + alpha-D-glucose 1-phosphate(2-)  (intracellular)

21. alpha-D-Glucose 1-phosphate 1,6-phosphomutase (MNXR34277_i), EC 5.4.2.10, 5.4.2.2, 5.4.2.5, 5.4.2.6, 5.4.2.8
   alpha-D-glucose 6-phosphate(2-) ⇌ alpha-D-glucose 1-phosphate(2-)  (intracellular)
   Genes: MetaCyc_GI21_1266_MONOMER

22. UTP:N-acetyl-alpha-D-glucosamine-1-phosphate uridylyltransferase (MNXR5200_i), EC 2.7.7.23
   H(+) + diphosphate(3-) + UDP-N-acetyl-alpha-D-glucosamine(2-) ⇌ H(+) + UTP (3-) + N-acetyl-alpha-D-glucosamine 1-phosphate(2-)  (intracellular)
   Genes: MetaCyc_GI21_3632_MONOMER

23. Acetyl-CoA:D-glucosamine-1-phosphate N-acetyltransferase (MNXR2417_i), EC 2.3.1.157
   H(+) + CoA + N-acetyl-alpha-D-glucosamine 1-phosphate(2-) ⇌ acetyl-CoA(4-) + alpha-D-glucosamine 1-phosphate(1-)  (intracellular)
   Genes: MetaCyc_GI21_3845_MONOMER

24. acetyl-CoA:UDP-2-acetamido-3-amino-2,3-dideoxy-alpha-D-glucuronate 3-N-acetyltransferase (MNXR57324_i), EC 2.3.1.201, 2.3.1.-
   H(+) + CoA + UDP-2,3-diacetamido-2,3-dideoxy-alpha-D-glucuronate ⇌ acetyl-CoA(4-) + UDP-2-acetamido-3-amino-2,3-dideoxy-alpha-D-glucuronate  (intracellular)
   Genes: Halhy_2760

25. acetyl-CoA:D-glucosamine-6-phosphate N-acetyltransferase (MNXR375_i), EC 2.3.1.4
   H(+) + CoA + N-acetyl-D-glucosamine 6-phosphate ⇌ acetyl-CoA(4-) + 2-ammonio-2-deoxy-D-glucopyranose 6-phosphate(1-)  (intracellular)
   Genes: Halhy_2615

26. L-glutamine:D-fructose-6-phosphate isomerase (deaminating) (MNXR37162_i), EC 2.6.1.16
   L-glutamine zwitterion + beta-D-fructofuranose 6-phosphate(2-) ⇌ 2-ammonio-2-deoxy-D-glucopyranose 6-phosphate(1-) + L-glutamate  (intracellular)
   Genes: Halhy_2631 or Halhy_6407 or Halhy_6547 or MetaCyc_GI21_2653_MONOMER

27. D-glucosamine-6-phosphate aminohydrolase (ketol isomerizing) (MNXR37125_i), EC 3.5.99.6
   H2O + 2-ammonio-2-deoxy-D-glucopyranose 6-phosphate(1-) ⇌ NH4(+) + beta-D-fructofuranose 6-phosphate(2-)  (intracellular)
   Genes: Halhy_6547 or Halhy_6407 or Halhy_2631 or MetaCyc_GI21_1199_MONOMER or MetaCyc_GI21_6608_MONOMER

28. alpha-D-Glucose 6-phosphate ketol-isomerase (MNXR35757_i), EC 5.3.1.9
   beta-D-fructofuranose 6-phosphate(2-) ⇌ alpha-D-glucose 6-phosphate(2-)  (intracellular)
   Genes: Halhy_5970 or MetaCyc_GI21_6021_MONOMER

29. ATP:alpha-D-glucose 6-phosphotransferase (MNXR14890_i), EC 2.7.1.1, 2.7.1.2
   H(+) + alpha-D-glucose 6-phosphate(2-) + ADP ⇌ ATP + alpha-D-glucose  (intracellular)
   Genes: Halhy_1277 or Halhy_3743 or Halhy_6548 or Halhy_2148

30. Polyphosphate:D-glucose 6-phosphotransferase (MNXR14977_i), EC 2.7.1.63
   an oligophosphate + alpha-D-glucose ⇌ an oligophosphate + alpha-D-glucose 6-phosphate(2-)  (intracellular)
   Genes: Halhy_2148 or Halhy_1277 or Halhy_3743 or Halhy_6548

31. N-Acetyl-D-glucosamine-6-phosphate amidohydrolase (MNXR542_i), EC 3.5.1.25
   H2O + N-acetyl-D-glucosamine 6-phosphate ⇌ acetate + 2-ammonio-2-deoxy-D-glucopyranose 6-phosphate(1-)  (intracellular)
   Genes: Halhy_2615 or MetaCyc_GI21_2637_MONOMER

32. D-Glucosamine 1-phosphate 1,6-phosphomutase (MNXR4183_i), EC 5.4.2.10, 5.4.2.2
   alpha-D-glucosamine 1-phosphate(1-) ⇌ 2-ammonio-2-deoxy-D-glucopyranose 6-phosphate(1-)  (intracellular)
   Genes: MetaCyc_GI21_5855_MONOMER

33. UDP-glucose 4-epimerase (MNXR55998_i), EC 5.1.3.2
   UDP-D-glucose(2-) ⇌ UDP-alpha-D-galactose  (intracellular)
   Genes: Halhy_3457 or MetaCyc_GI21_3489_MONOMER

34. UDP-N-acetyl-D-glucosamine 2-epimerase (MNXR55977_i), EC 3.2.1.-, 3.2.1.183, 5.1.3.14
   H2O + UDP-N-acetyl-alpha-D-glucosamine(2-) ⇌ H(+) + UDP + N-acetyl-alpha-D-mannosamine  (intracellular)
   Genes: Halhy_3405

35. D-Mannitol:NAD+ 2-oxidoreductase (MNXR54950_i), EC 5.-.-.-, 5.1.3.8
   N-acetyl-alpha-D-mannosamine ⇌ N-acetyl-D-glucosamine  (intracellular)
   Genes: Halhy_5308

36. chitobiose N-acetylglucosaminohydrolase (MNXR5635_i), EC 3.2.1.52
   N,N'-diacetylchitobiose + H2O ⇌ 2 N-acetyl-D-glucosamine  (intracellular)
   Genes: Halhy_5983 or Halhy_6546 or MetaCyc_GI21_2397_MONOMER or MetaCyc_GI21_5468_MONOMER or MetaCyc_GI21_6035_MONOMER

37. D-Mannitol:NAD+ 2-oxidoreductase (MNXR35573_i), EC 3.2.1.14
   H2O + chitin ⇌ N-acetyl-D-glucosamine + chitin  (intracellular)
   Genes: Halhy_5255

38. [1,4-(N-Acetyl-beta-D-glucosaminyl)]n glycanohydrolase (MNXR35709_i), EC 3.2.1.14
   H2O + chitin ⇌ N-acetyl-D-glucosaminide + chitin  (intracellular)
   Genes: Halhy_5255

39. D-Mannitol:NAD+ 2-oxidoreductase (MNXR54958_i), EC 4.1.3.3
   pyruvate + N-acetyl-alpha-D-mannosamine ⇌ N-acetylneuraminate  (intracellular)
   Genes: Halhy_3293

40. ATP:N-acyl-D-mannosamine 6-phosphotransferase (MNXR55039_i), EC 2.7.1.59, 2.7.1.60
   H(+) + N-acetyl-D-mannosamine-6-phosphate + ADP ⇌ ATP + N-acetyl-alpha-D-mannosamine  (intracellular)

41. UDP-N-acetyl-D-glucosamine 2-epimerase (MNXR55976_i), EC 5.1.3.14
   UDP-N-acetyl-alpha-D-glucosamine(2-) ⇌ UDP-N-acetyl-alpha-D-mannosamine  (intracellular)
   Genes: Halhy_3405 or MetaCyc_GI21_3436_MONOMER

42. Phosphoenolpyruvate:UDP-N-acetyl-D-glucosamine 1-carboxyvinyl-transferase (MNXR55980_i), EC 2.5.1.7
   UDP-N-acetyl-alpha-D-glucosamine(2-) + phosphoenolpyruvate ⇌ UDP-N-acetyl-3-O-(1-carboxylatovinyl)-alpha-D-glucosamine + phosphate  (intracellular)
   Genes: Halhy_2629 or MetaCyc_GI21_2651_MONOMER

43. N-acetylmuramate 6-phosphate hydro-lyase (N-acetyl-D-glucosamine 6-phosphate forming) (MNXR393_i), EC 4.2.1.126
   (R)-lactate + N-acetyl-D-glucosamine 6-phosphate ⇌ N-acetyl-beta-muramate 6-phosphate + H2O  (intracellular)
   Genes: Halhy_4356 or MetaCyc_GI21_4393_MONOMER

44. CDPglucose 4,6-hydro-lyase (MNXR15051_i), EC 4.2.1.45
   CDP-4-dehydro-6-deoxy-D-glucose(2-) + H2O ⇌ CDP-D-glucose(2-)  (intracellular)
   Genes: Halhy_5446 or MetaCyc_GI21_5495_MONOMER

45. N-Acetyl-D-glucosamine 6-phosphate 2-epimerase (MNXR55038_i), EC 5.1.3.9
   N-acetyl-D-glucosamine 6-phosphate ⇌ N-acetyl-D-mannosamine-6-phosphate  (intracellular)

46. D-xylose xylohydrolase (MNXR14817_i), EC 3.2.1.37
   H2O + 1,4-beta-D-Xylan ⇌ D-xylose + 1,4-beta-D-Xylan  (intracellular)
   Genes: Halhy_0491 or Halhy_5252

47. alpha-L-arabinan arabinofuranohydrolase (MNXR14886_i), EC 3.2.1.55
   H2O + Arabinan ⇌ L-arabinopyranose + Arabinan  (intracellular)
   Genes: Halhy_0431 or Halhy_0491